One subsystem of KBase model GCF_000021865.1, a genome-scale metabolic model of Rhodobacter capsulatus SB 1003: 21 reactions and 24 genes.
The model file names no subsystems; reactions are grouped by the subsystem or pathway that their identifiers have in BiGG, VMH, KEGG or MetaCyc, so a group may be only a fragment of its pathway.

1. N2-Acetyl-L-ornithine:2-oxoglutarate aminotransferase, EC 2.6.1.11
   2-Oxoglutarate + N-Acetylornithine <-> L-Glutamate + 2-Acetamido-5-oxopentanoate  (cytosol)
   Genes: RCAP_RS15490

2. ATP:L-glutamate 5-phosphotransferase, EC 2.7.2.11
   ATP + L-Glutamate <-> ADP + L-Glutamyl 5-phosphate  (cytosol)
   Genes: proB [RCAP_RS11350]

3. L-glutamate-5-semialdehyde:NADP+ 5-oxidoreductase (phosphorylating), EC 1.2.1.41
   NADPH + H+ + L-Glutamyl 5-phosphate -> NADP + Phosphate + L-Glutamate5-semialdehyde  (cytosol)
   Genes: RCAP_RS14835

4. L-glutamate 5-semialdehyde dehydratase (spontaneous)
   L-Glutamate5-semialdehyde -> H2O + H+ + 1-Pyrroline-5-carboxylate  (cytosol)

5. Proline dehydrogenase, EC 1.5.99.8
   FAD + L-Proline <-> FADH2 + 1-Pyrroline-5-carboxylate  (cytosol)
   Genes: putA [RCAP_RS13110]

6. L-Proline:NADP+ 5-oxidoreductase, EC 1.5.1.2
   NADP + L-Proline <-> NADPH + 2 H+ + 1-Pyrroline-5-carboxylate  (cytosol)
   Genes: proC [RCAP_RS05735] and RCAP_RS05545

7. L-Proline:NAD+ 5-oxidoreductase, EC 1.5.1.2
   NAD + L-Proline <-> NADH + 2 H+ + 1-Pyrroline-5-carboxylate  (cytosol)
   Genes: proC [RCAP_RS05735] and RCAP_RS05545

8. L-Glutamate 5-semialdehyde:NAD+ oxidoreductase, EC 1.2.1.88, 1.5.1.12
   H2O + NAD + L-Glutamate5-semialdehyde -> NADH + L-Glutamate + 2 H+  (cytosol)
   Genes: putA [RCAP_RS13110]

9. Acetyl-CoA:L-glutamate N-acetyltransferase, EC 2.3.1.1
   Acetyl-CoA + L-Glutamate -> CoA + H+ + N-Acetyl-L-glutamate  (cytosol)
   Genes: argJ [RCAP_RS01130]

10. N2-Acetyl-L-ornithine:L-glutamate N-acetyltransferase, EC 2.3.1.35
   L-Glutamate + N-Acetylornithine <-> Ornithine + N-Acetyl-L-glutamate  (cytosol)
   Genes: argJ [RCAP_RS01130]

11. L-ornithine ammonia-lyase (cyclizing; L-proline-forming), EC 4.3.1.12
   Ornithine -> NH3 + L-Proline  (cytosol)
   Genes: ocd [RCAP_RS10465] and RCAP_RS17135 and RCAP_RS07305

12. Carbamoyl-phosphate:L-ornithine carbamoyltransferase, EC 2.1.3.3
   Ornithine + Carbamoylphosphate -> Phosphate + H+ + Citrulline  (cytosol)
   Genes: argF [RCAP_RS15485]

13. L-ornithine carboxy-lyase (putrescine-forming), EC 4.1.1.17
   Ornithine + H+ -> CO2 + Putrescine  (cytosol)

14. ATP:N-acetyl-L-glutamate 5-phosphotransferase, EC 2.7.2.8
   ATP + N-Acetyl-L-glutamate <-> ADP + n-acetylglutamyl-phosphate  (cytosol)
   Genes: RCAP_RS05695 and argB [RCAP_RS01745]

15. N-acetyl-L-glutamate-5-semialdehyde:NADP+ 5-oxidoreductase (phosphrylating), EC 1.2.1.38
   NADPH + H+ + n-acetylglutamyl-phosphate -> NADP + Phosphate + 2-Acetamido-5-oxopentanoate  (cytosol)
   Genes: argC [RCAP_RS02790]

16. L-Arginine amidinohydrolase, EC 3.5.3.1
   H2O + L-Arginine -> Ornithine + Urea  (cytosol)
   Genes: rocF [RCAP_RS10470]

17. trans-4-Hydroxy-L-proline:(acceptor) oxidoreductase, EC 1.5.-.-
   FAD + trans-4-Hydroxy-L-proline <-> FADH2 + 3-Hydroxy-L-1-pyrroline-5-carboxylate  (cytosol)
   Genes: putA [RCAP_RS13110]

18. Agmatine amidinohydrolase, EC 3.5.3.11
   H2O + Agmatine -> Urea + Putrescine  (cytosol)
   Genes: speB [RCAP_RS08550]

19. 4-Aminobutyraldehyde:NAD+ oxidoreductase, EC 1.2.1.3
   H2O + NADP + 4-Aminobutanal -> NADPH + 2 H+ + GABA  (cytosol)
   Genes: RCAP_RS02745 and RCAP_RS01450 and RCAP_RS12110 and adh [RCAP_RS08035] and RCAP_RS10010 and RCAP_RS06810

20. 4-aminobutanal:NAD+ 1-oxidoreductase, EC 1.2.1.-, 1.2.1.19, 1.2.1.3
   H2O + NAD + 4-Aminobutanal -> NADH + 2 H+ + GABA  (cytosol)
   Genes: RCAP_RS02745 and RCAP_RS01450 and RCAP_RS12110 and adh [RCAP_RS08035] and RCAP_RS10010 and RCAP_RS06810

21. Urea-1-carboxylate amidohydrolase, EC 3.5.1.54
   H2O + 3 H+ + Allophanate -> 2 CO2 + 2 NH3  (cytosol)
   Genes: RCAP_RS08125 and RCAP_RS08130

Genes: proB, argJ, ocd, RCAP_RS17135, RCAP_RS07305, putA, RCAP_RS15490, RCAP_RS05695, argB, rocF, proC, RCAP_RS05545, speB, RCAP_RS02745, RCAP_RS01450, RCAP_RS12110, adh, RCAP_RS10010, RCAP_RS06810, RCAP_RS14835, argC, RCAP_RS08125, RCAP_RS08130, argF

Subsystem: Arginine and proline metabolism